One subsystem of AGORA2 Escherichia coli P0298942 4, a genome-scale metabolic model of Escherichia coli P0298942 4, version 2.01: 15 reactions and 12 genes.

- L-Aspartate 4-semialdehyde + Pyruvate <-> 4-hydroxy-tetrahydrodipicolinate + H2O + H+ in the cytosol. 4-hydroxy-tetrahydrodipicolinate synthase, encoded by 1125640.3.3026.peg.
- 4-hydroxy-tetrahydrodipicolinate + H+ + NADH <-> H2O + NAD+ + 2,3,4,5-Tetrahydrodipicolinate in the cytosol. 4-hydroxy-tetrahydrodipicolinate reductase, encoded by 1125640.3.365.peg.
- H2O + Succinyl-CoA + 2,3,4,5-Tetrahydrodipicolinate -> CoA + N-Succinyl-2-L-amino-6-oxoheptanedioate in the cytosol. tetrahydrodipicolinate succinylase (EC 2.3.1.117), encoded by 1125640.3.508.peg. MetaNetX MNXR5036.
- 2-Oxoglutarate + N-Succinyl-LL-2,6-diaminoheptanedioate <-> L-glutamate + N-Succinyl-2-L-amino-6-oxoheptanedioate in the cytosol. succinyldiaminopimelate transaminase (EC 2.6.1.17), encoded by 1125640.3.3998_8.peg. MetaNetX MNXR32377.
- 5-Aminopentanoate + 2-Oxoglutarate <-> L-glutamate + 5-Oxopentanoate in the cytosol. 5-aminopentanoate:2-oxoglutarate aminotransferase (EC 2.6.1.48), no gene assigned. MetaNetX MNXR30727.
- H2O + NAD+ + 5-Oxopentanoate <-> Glutarate + 2 H+ + NADH in the cytosol. glutarate-semialdehyde:NAD+ oxidoreductase (EC 1.2.1.20), no gene assigned. MetaNetX MNXR4009.
- ATP + CoA + Glutarate -> ADP + glutaryl-CoA(5-) + phosphate in the cytosol. glutaryl-CoA synthetase (EC 6.2.1.6), no gene assigned.
- H2O + N6-Acetyl-LL-2,6-diaminoheptanedioate <-> LL-2,6-Diaminoheptanedioate + Acetate in the cytosol. N-acetyl-L,L-diaminopimelate deacetylase (EC 3.5.1.47), encoded by 1125640.3.4453_17.peg. MetaNetX MNXR6536.
- LL-2,6-Diaminoheptanedioate <-> meso-2,6-Diaminoheptanedioate in the cytosol. diaminopimelate epimerase (EC 5.1.1.7), encoded by ECP02989424_RS22780. MetaNetX MNXR1432.
- meso-2,6-Diaminoheptanedioate + H+ -> CO2 + L-lysine in the cytosol. diaminopimelate decarboxylase (EC 4.1.1.20), encoded by 1125640.3.2714_21.peg or 1125640.3.4471_22.peg. MetaNetX MNXR1430.
- L-lysine <-> (3S)-3,6-Diaminohexanoate in the cytosol. Lysine 2,3-aminomutase (EC 5.4.3.2), encoded by ECP02989424_RS24900. MetaNetX MNXR3345.
- H+ + L-lysine -> 1,5-Diaminopentane + CO2 in the cytosol. lysine decarboxylase (EC 4.1.1.18), encoded by ECP02989424_RS24680 or ECP02989424_RS02765. MetaNetX MNXR3346.
- 1,5-Diaminopentane + 2-Oxoglutarate -> L-glutamate + H2O + H+ + Piperideine in the cytosol. Cadaverine aminotranferase, no gene assigned.
- 2 H2O + NAD+ + Piperideine -> 5-Aminopentanoate + H+ + NADH in the cytosol. Piperideine dehydrogenase (EC 1.5.1), no gene assigned.
- H2O + N-Succinyl-LL-2,6-diaminoheptanedioate -> LL-2,6-Diaminoheptanedioate + Succinate in the cytosol. succinyl-diaminopimelate desuccinylase (EC 3.5.1.18), encoded by 1125640.3.3019.peg. MetaNetX MNXR4792.

Genes: 1125640.3.365.peg, 1125640.3.3026.peg, 1125640.3.4453_17.peg, 1125640.3.2714_21.peg, 1125640.3.4471_22.peg, ECP02989424_RS22780, ECP02989424_RS24900, ECP02989424_RS24680, ECP02989424_RS02765, 1125640.3.3019.peg, 1125640.3.3998_8.peg, 1125640.3.508.peg

Subsystem: Lysine metabolism